One subsystem of NT5048 (franciscozorrilla/melanie_screen_GEMs), a genome-scale metabolic model of an organism or community that the file does not name: 32 reactions and 19 genes.
The model file names no subsystems; reactions are grouped by the subsystem or pathway that their identifiers have in BiGG, VMH, KEGG or MetaCyc, so a group may be only a fragment of its pathway.

- Acetaldehyde [extracellular space] <-> Acetaldehyde [cytosol]. Acetaldehyde reversible transport, spontaneous (no gene).
- Phosphoenolpyruvate [cytosol] + N-Acetyl-D-mannosamine [extracellular space] -> N-Acetyl-D-mannosamine 6-phosphate [cytosol] + Pyruvate [cytosol]. N-acetyl-D-mannosamine transport via PTS, encoded by NZ_CP070062_1_3049 and NZ_CP070062_1_900.
- L-Alanine [extracellular space] + H+ [extracellular space] <-> L-Alanine [cytosol] + H+ [cytosol]. L alanine reversible transport via proton symport, encoded by NZ_CP070062_1_1173 or NZ_CP070062_1_1533 or NZ_CP070062_1_573.
- L-Alanine [extracellular space] + Sodium [extracellular space] -> L-Alanine [cytosol] + Sodium [cytosol]. Alanine-Sodium symporter, encoded by NZ_CP070062_1_1533 or NZ_CP070062_1_1712.
- L-Aspartate [extracellular space] + 2 H+ [extracellular space] -> L-Aspartate [cytosol] + 2 H+ [cytosol]. Aspartate transport via proton symport (2 H), encoded by NZ_CP070062_1_1539.
- Butyrate (n-C4:0) [extracellular space] + H+ [extracellular space] <-> Butyrate (n-C4:0) [cytosol] + H+ [cytosol]. Butyrate transport via proton symport, reversible, no gene assigned.
- 1,5-Diaminopentane [cytosol] + H+ [extracellular space] + L-Lysine [extracellular space] -> H+ [cytosol] + L-Lysine [cytosol] + 1,5-Diaminopentane [extracellular space]. Lysine/Cadaverine antiporter, no gene assigned.
- CO2 [extracellular space] <-> CO2 [cytosol]. CO2 transporter via diffusion, spontaneous (no gene).
- ATP [cytosol] + H2O [cytosol] + Deoxyribose [extracellular space] -> ADP [cytosol] + H+ [cytosol] + Phosphate [cytosol] + Deoxyribose [cytosol]. Deoxyribose transport via ABC system, encoded by NZ_CP070062_1_1542 and NZ_CP070062_1_1598.
- Ethanolamine [extracellular space] <-> Ethanolamine [cytosol]. Ethanolamine transport via diffusion  extracellular, no gene assigned.
- Phosphoenolpyruvate [cytosol] + D-Fructose [extracellular space] -> D-Fructose 6-phosphate [cytosol] + Pyruvate [cytosol]. Fructose transport via PEP:Pyr PTS (f6p generating), encoded by NZ_CP070062_1_3049 and NZ_CP070062_1_900.
- Fumarate [extracellular space] + 2 H+ [extracellular space] -> Fumarate [cytosol] + 2 H+ [cytosol]. Fumarate transport via proton symport (2 H), encoded by NZ_CP070062_1_1539.
- D-Glyceraldehyde [extracellular space] <-> D-Glyceraldehyde [cytosol]. Glyceraldehyde facilitated diffusion, encoded by NZ_CP070062_1_1563.
- Glycolate [extracellular space] + H+ [extracellular space] <-> Glycolate [cytosol] + H+ [cytosol]. Glycolate transport via proton symport, reversible, no gene assigned.
- Glycerol [cytosol] <-> Glycerol [extracellular space]. Glycerol transport via channel, encoded by NZ_CP070062_1_1563.
- Glycine [extracellular space] + H+ [extracellular space] <-> Glycine [cytosol] + H+ [cytosol]. Glycine reversible transport via proton symport, encoded by NZ_CP070062_1_1533 or NZ_CP070062_1_573.
- Guanine [extracellular space] + H+ [extracellular space] -> Guanine [cytosol] + H+ [cytosol]. Guanine reversible transport via proton symport, encoded by NZ_CP070062_1_3050.
- H2O [extracellular space] <-> H2O [cytosol]. H2O transport via diffusion, spontaneous (no gene).
- Hydrogen sulfide [extracellular space] <-> Hydrogen sulfide [cytosol]. H2St, spontaneous (no gene).
- H+ [extracellular space] + Hypoxanthine [extracellular space] -> H+ [cytosol] + Hypoxanthine [cytosol]. Hypoxanthine reversible transport via proton symport, encoded by NZ_CP070062_1_3050.
- H+ [extracellular space] + Potassium [extracellular space] -> H+ [cytosol] + Potassium [cytosol]. Potassium reversible transport  via proton symport, encoded by NZ_CP070062_1_1038 or NZ_CP070062_1_1039 or NZ_CP070062_1_2910.
- 2 H+ [extracellular space] + L-Malate [extracellular space] -> 2 H+ [cytosol] + L-Malate [cytosol]. Malate transport via proton symport (2 H), encoded by NZ_CP070062_1_1539.
- ATP [cytosol] + H2O [cytosol] + Maltotetraose [extracellular space] -> ADP [cytosol] + H+ [cytosol] + Maltotetraose [cytosol] + Phosphate [cytosol]. Maltotetraose transport via ABC system (EC 3.6.3), encoded by NZ_CP070062_1_1793.
- H+ [extracellular space] + Melibiose [extracellular space] -> H+ [cytosol] + Melibiose [cytosol]. Melibiose transport in via symport, encoded by NZ_CP070062_1_1906.
- Sodium [cytosol] + H+ [extracellular space] -> H+ [cytosol] + Sodium [extracellular space]. Sodium proton antiporter  HNA is 11, encoded by NZ_CP070062_1_1650.
- Ammonium [extracellular space] <-> Ammonium [cytosol]. Ammonia reversible transport, encoded by NZ_CP070062_1_2311 (can also be spontaneous).
- O2 [extracellular space] <-> O2 [cytosol]. O2 transport  diffusion, spontaneous (no gene).
- 2 Sodium [extracellular space] + Sulfate [extracellular space] -> 2 Sodium [cytosol] + Sulfate [cytosol]. SO4t4 2, encoded by NZ_CP070062_1_2423.
- Spermidine [cytosol] + H+ [extracellular space] -> H+ [cytosol] + Spermidine [extracellular space]. Spermidine transport out via proton antiport, no gene assigned.
- 2 H+ [extracellular space] + Succinate [extracellular space] -> 2 H+ [cytosol] + Succinate [cytosol]. Succinate transport via proton symport (2 H), encoded by NZ_CP070062_1_1539.
- H+ [extracellular space] + Succinate [extracellular space] <-> H+ [cytosol] + Succinate [cytosol]. Succinate transport via proton symport, encoded by NZ_CP070062_1_1539.
- Urea [extracellular space] <-> Urea [cytosol]. Urea transport via facilitate diffusion, encoded by NZ_CP070062_1_1563.

Subsystem: Transport, extracellular